A KEGG organism pathway
Organism: Salmonella enterica subsp. enterica serovar Newport SL254 (Prokaryotes > Bacteria > Enterobacteria > Salmonella)
Genes are placed on KEGG's reference pathway by orthology. The organism may not use every step.

Genes:
  fliE (SNSL254_A2130): flagellar hook-basal body complex protein [K02408]
  fliF (SNSL254_A2131): flagellar M-ring protein FliF [K02409]
  fliG (SNSL254_A2133): flagellar motor switch protein FliG [K02410]
  fliH (SNSL254_A2134): flagellar assembly protein FliH [K02411]
  fliI (SNSL254_A2135): flagellar protein export ATPase FliI [K02412; EC 7.4.2.8]
  fliJ (SNSL254_A2136): flagellar protein FliJ [K02413]
  SNSL254_A2137: flagellar hook-length control protein [K02414]
  fliL (SNSL254_A2138): flagellar basal body-associated protein FliL [K02415]
  fliM (SNSL254_A2139): flagellar motor switch protein FliM [K02416]
  fliN (SNSL254_A2140): flagellar motor switch protein FliN [K02417]
  SNSL254_A2141: flagellar protein FliO [K02418]
  fliP (SNSL254_A2142): flagellar biosynthetic protein FliP [K02419]
  fliQ (SNSL254_A2143): flagellar biosynthetic protein FliQ [K02420]
  fliR (SNSL254_A2144): flagellar biosynthetic protein FliR [K02421]
  SNSL254_A2072: flagellar protein FlhE [K03516]
  flhA (SNSL254_A2073): flagellar biosynthesis protein FlhA [K02400]
  flhB (SNSL254_A2074): flagellar biosynthetic protein FlhB [K02401]
  SNSL254_A1270: flagella basal body P-ring formation protein FlgA [K02386]
  flgB (SNSL254_A1271): flagellar basal-body rod protein FlgB [K02387]
  flgC (SNSL254_A1272): flagellar basal-body rod protein FlgC [K02388]
  SNSL254_A1273: basal-body rod modification protein FlgD [K02389]
  SNSL254_A1274: flagellar hook protein FlgE [K02390]
  flgF (SNSL254_A1275): flagellar basal-body rod protein FlgF [K02391]
  flgG (SNSL254_A1276): flagellar basal-body rod protein FlgG [K02392]
  flgH (SNSL254_A1277): flagellar L-ring protein FlgH [K02393]
  flgI (SNSL254_A1278): flagellar P-ring protein FlgI [K02394]
  flgJ (SNSL254_A1279): flagellar rod assembly protein/muramidase FlgJ [K02395]
  flgK (SNSL254_A1280): flagellar hook-associated protein FlgK [K02396]
  flgL (SNSL254_A1281): flagellar hook-associated protein 3 [K02397]
  SNSL254_A2120: flagellin [K02406]
  SNSL254_A2966: flagellin [K02406]
  SNSL254_A2122: flagellar hook-associated protein 2 [K02407]
  fliS (SNSL254_A2123): flagellar protein FliS [K02422]
  SNSL254_A2124: flagellar protein FliT [K02423]
  motA (SNSL254_A2084): chemotaxis protein MotA [K02556]
  motB (SNSL254_A2083): chemotaxis protein MotB [K02557]
  SNSL254_A1269: negative regulator of flagellin synthesis [K02398]
  SNSL254_A1268: flagella synthesis protein FlgN [K02399]
  fliY (SNSL254_A2116): cystine-binding periplasmic protein [K02424]
  rpoD (SNSL254_A3471): RNA polymerase sigma factor RpoD [K03086]
  flhD (SNSL254_A2086): flagellar transcriptional activator FlhD [K02403]
  flhC (SNSL254_A2085): flagellar transcriptional activator FlhC [K02402]
  SNSL254_p_0194: hypothetical protein [K02402]
  rpoN (SNSL254_A3581): RNA polymerase sigma-54 factor [K03092]
  SNSL254_A2118: RNA polymerase sigma factor for flagellar operon [K02405]

The pathway described above: Flagellar assembly - Salmonella enterica subsp. enterica serovar Newport SL254
KEGG pathway see02040
Class: Cellular Processes > Cell motility

Related pathways:
  Bacterial chemotaxis; Bacterial secretion system
